Generated by homology with MetaCyc database (JunGeng/Microbiota-D3): L-isoleucine biosynthesis III
Organism: Eggerthella lenta DSM 2243
4 reactions and 5 genes.

reaction | equation | compartment | EC | gene rule | PMID
branched-chain-amino-acid aminotransferase;isoleucine transaminase;L-isoleucine:2-oxoglutarate aminotransferase | 2-oxoglutarate + L-isoleucine <=> (S)-3-methyl-2-oxopentanoate + L-glutamate | system | 2.6.1.42 | LUA64_RS01830 | -
(S)-2-aceto-2-hydroxybutanoate synthase;acetohydroxybutanoate synthase;pyruvate:2-oxobutanoate acetaldehydetransferase (decarboxylating) | 2-oxobutanoate + H+ + pyruvate => (S)-2-aceto-2-hydroxybutanoate + CO2 | system | 2.2.1.6 | ilvN or WP_015760822.1 | -
(R)-2,3-dihydroxy-3-methylpentanoate isomeroreductase;(R)-2,3-dihydroxy-3-methylpentanoate:NADP+ oxidoreductase (isomerizing) | (S)-2-aceto-2-hydroxybutanoate + NADPH + H+ => (R)-2,3-dihydroxy-3-methylpentanoate + NADP+ | system | 1.1.1.86 | WP_015760821.1 | -
2,3-dihydroxy-3-methylvalerate hydro-lyase;(R)-2,3-dihydroxy-3-methylpentanoate dehydratase;dihydroxy-acid dehydratase | (R)-2,3-dihydroxy-3-methylpentanoate => (S)-3-methyl-2-oxopentanoate + H2O | system | 4.2.1.9 | WP_015760823.1 | -

Genes: WP_015760823.1, LUA64_RS01830, ilvN, WP_015760822.1, WP_015760821.1